One subsystem of AGORA2 Lactobacillus parabuchneri DSM 5707 NBRC 107865, a genome-scale metabolic model of Lactobacillus parabuchneri DSM 5707 NBRC 107865, version 2.01: 6 reactions and 4 genes.
Reactions are grouped by the subsystem they have in other AGORA2 strains.

1. Cytosine Deaminase, EC 3.5.4.1
   cytosine + H2O + H+ => Ammonium + uracil  (cytoplasm)
   Genes: FC51_RS08320

2. Pyrimidine-Nucleoside Phosphorylase (Uracil), EC 2.4.2.2, 2.4.2.3
   phosphate + Uridine <=> alpha-D-Ribose 1-phosphate + uracil  (cytoplasm)
   Genes: FC51_RS04990

3. pyrimidine nucleoside phosphorylase cytosine, EC 2.4.2.2
   cytosine + alpha-D-Ribose 1-phosphate <=> Cytidine + phosphate  (cytoplasm)
   Genes: FC51_RS04990

4. DCMP Deaminase, EC 3.5.4.12
   dCMP + H2O + H+ <=> dUMP + Ammonium  (cytoplasm)
   Genes: FC51_RS07675

5. DUTP Diphosphatase, EC 3.6.1.-, 3.6.1.23, 3.6.1.9
   dUTP + H2O => dUMP + H+ + Diphosphate  (cytoplasm)
   Genes: FC51_RS06405

6. 5-Methylcytosine aminohydrolase, EC 3.5.4.1
   5-Methylcytosine + H2O + H+ => Ammonium + Thymine  (cytoplasm)
   Genes: FC51_RS08320

Genes: FC51_RS08320, FC51_RS07675, FC51_RS06405, FC51_RS04990

Subsystem: Pyrimidine catabolism